Propanoate metabolism in Gardnerella vaginalis AMD
Subsystem of 682147.3 (emmamglass/Gardnerella_Pangenome), a genome-scale metabolic model of Gardnerella vaginalis AMD. It holds 4 reactions and 5 genes.
The model file names no subsystems; reactions are grouped by the subsystem or pathway that their identifiers have in BiGG, VMH, KEGG or MetaCyc, so a group may be only a fragment of its pathway.
Gene identifiers with a prefix, such as efc:EFAU004_02510, appear to be sequence matches in KEGG and can belong to other species.

- Propionate + ATP <-> Propionyl phosphate + ADP in the cytosol. ATP:propanoate phosphotransferase (EC 2.7.2.1, 2.7.2.15), encoded by efc:EFAU004_02510 or gva:HMPREF0424_0623.
- Phosphate + Propionyl-CoA <-> CoA + Propionyl phosphate in the cytosol. PTAALT-RXN (EC 2.3.1.-, 2.3.1.222, 2.3.1.8), encoded by gva:HMPREF0424_0624.
- 2-Hydroxybutyrate + NAD <-> NADH + H+ + 2-Oxobutyrate in the cytosol. 2-Hydroxybutyrate:NAD+ oxidoreductase (EC 1.1.1.27), encoded by gva:HMPREF0424_0663.
- 2-Oxobutyrate + CoA <-> Formate + Propionyl-CoA in the cytosol. 2-Oxobutanoate formate lyase (EC 2.3.1.-, 2.3.1.54), encoded by gva:HMPREF0424_0886.

Genes: efc:EFAU004_02510, gva:HMPREF0424_0623, gva:HMPREF0424_0624, gva:HMPREF0424_0886, gva:HMPREF0424_0663